Path2Models BMID000000140207: Benzoate degradation
Organism: Rickettsia prowazekii (strain Madrid E)
3 reactions and 2 genes.
The model assigns no subsystems; reactions are grouped by the KEGG pathway of their KEGG reaction, so a group may be only a fragment of its pathway. Arrows are two-way because the pipeline did not curate directions.

- H2O + crotonoyl-CoA(4-) <-> (S)-3-hydroxybutanoyl-CoA(4-) in the intracellular. (S)-3-Hydroxybutanoyl-CoA hydro-lyase (EC 4.2.1.-, 4.2.1.116, 4.2.1.17, 4.2.1.55), encoded by RP560. KEGG R03026.
- H(+) + acetoacetyl-CoA(4-) + NADPH <-> (S)-3-hydroxybutanoyl-CoA(4-) + NADP(+) in the intracellular. (S)-3-Hydroxybutanoyl-CoA:NADP+ oxidoreductase (EC 1.1.1.157, 1.1.1.35), encoded by RP560. KEGG R01976.
- CoA + acetoacetyl-CoA(4-) <-> 2 acetyl-CoA(4-) in the intracellular. Acetyl-CoA:acetyl-CoA C-acetyltransferase (EC 2.3.1.16, 2.3.1.9), encoded by RP737. KEGG R00238.

Genes: RP560, RP737